Starch and sucrose metabolism in an organism or community that the file does not name
Subsystem of iNaus (maureencarey/paradigm), a genome-scale metabolic model of an organism or community that the file does not name. It holds 3 reactions and 5 genes.
The model file names no subsystems; reactions are grouped by the subsystem or pathway that their identifiers have in BiGG, VMH, KEGG or MetaCyc, so a group may be only a fragment of its pathway.

1. Alpha,alpha-trehalase, EC 3.2.1.28
   H2O + Trehalose → 2 D-Glucose  (extracellular)
   Genes: NERG_00066 or NERG_02293

2. ATP:D-fructose 6-phosphotransferase, EC 2.7.1.1, 2.7.1.4
   ATP + Beta-D-fructose → ADP + Beta-D-Fructose 6-phosphate + H+  (cytoplasm)
   Genes: NERG_00772

3. UDPglucose:D-glucose-6-phosphate 1-alpha-D-glucosyltransferase, EC 2.4.1.15
   Alpha-D-glucose 6 phosphate + UDPglucose → H+ + Alpha,alpha'-Trehalose 6-phosphate + UDP  (cytoplasm)
   Genes: NERG_01722 or NERG_01954